One subsystem of SRR9205598.asm1 (Gibbons-Lab/2021_microbiome_course_data), a genome-scale metabolic model of an organism or community that the file does not name: 21 reactions and 29 genes.
The model file names no subsystems; reactions are grouped by the subsystem or pathway that their identifiers have in BiGG, VMH, KEGG or MetaCyc, so a group may be only a fragment of its pathway.

reaction | equation | compartment | EC | gene rule | PMID
3-deoxy-D-arabino-heptulosonate 7-phosphate synthetase | D-Erythrose 4-phosphate + H2O + Phosphoenolpyruvate => 2-Dehydro-3-deoxy-D-arabino-heptonate 7-phosphate + Phosphate | cytosol | 2.5.1.54 | k141_159_12 | -
3-dehydroquinate synthase | 2-Dehydro-3-deoxy-D-arabino-heptonate 7-phosphate => 3-Dehydroquinate + Phosphate | cytosol | 4.2.3.4 | k141_131_18 or k141_76_162 | -
3-dehydroquinate dehydratase, irreversible | 3-Dehydroquinate => 3-Dehydroshikimate + H2O | cytosol | 4.2.1.10 | k141_13_58 or k141_29_35 or k141_76_162 | -
Shikimate dehydrogenase | 3-Dehydroshikimate + H+ + NADPH <=> NADP+ + Shikimate | cytosol | 1.1.1.25, 1.1.1.282 | k141_143_5 or k141_76_162 | -
Shikimate kinase | ATP + Shikimate => ADP + H+ + Shikimate 5-phosphate | cytosol | 2.7.1.71 | k141_131_18 or k141_47_12 or k141_76_162 | -
3-phosphoshikimate 1-carboxyvinyltransferase | Phosphoenolpyruvate + Shikimate 5-phosphate <=> 5-O-(1-Carboxyvinyl)-3-phosphoshikimate + Phosphate | cytosol | 2.5.1.19 | k141_76_162 | -
Chorismate synthase | 5-O-(1-Carboxyvinyl)-3-phosphoshikimate => Chorismate + Phosphate | cytosol | 4.2.3.5 | k141_152_23 | -
Anthranilate synthase | Chorismate + L-Glutamine => Anthranilate + L-Glutamate + H+ + Pyruvate | cytosol | 4.1.3.27 | k141_43_47 or k141_43_48 or (k141_43_46 and k141_43_48) or (k141_43_47 and k141_43_48) | -
Anthranilate phosphoribosyltransferase | Anthranilate + 5-Phospho-alpha-D-ribose 1-diphosphate => Diphosphate + N-(5-Phospho-D-ribosyl)anthranilate | cytosol | 2.4.2.18 | k141_43_46 or k141_43_47 or k141_43_48 | -
Phosphoribosylanthranilate isomerase (irreversible) | N-(5-Phospho-D-ribosyl)anthranilate => 1-(2-Carboxyphenylamino)-1-deoxy-D-ribulose 5-phosphate | cytosol | 5.3.1.24 | k141_43_44 or k141_43_45 or k141_50_8 | -
Indole-3-glycerol-phosphate synthase | 1-(2-Carboxyphenylamino)-1-deoxy-D-ribulose 5-phosphate + H+ => C'-(3-Indolyl)-glycerol 3-phosphate + CO2 + H2O | cytosol | 4.1.1.48 | k141_43_44 or k141_43_45 or k141_43_47 | -
Tryptophan synthase (indoleglycerol phosphate) | C'-(3-Indolyl)-glycerol 3-phosphate + L-Serine => Glyceraldehyde 3-phosphate + H2O + L-Tryptophan | cytosol | 4.2.1.20 | k141_43_43 or k141_43_49 or (k141_43_43 and k141_43_49) or (k141_43_43 and k141_49_64) or (k141_43_43 and k141_43_49 and k141_49_64) | -
Tryptophanase (L-tryptophan) | H2O + L-Tryptophan <=> Indole + Ammonium + Pyruvate | cytosol | 4.1.99.1 | k141_117_75 | -
Tryptophan synthase (indole) | Indole + L-Serine => H2O + L-Tryptophan | cytosol | 4.2.1.122, 4.2.1.20 | k141_43_49 or k141_49_64 or (k141_43_43 and k141_43_49) | -
Tryptophan synthase (indoleglycerol phosphate) | C'-(3-Indolyl)-glycerol 3-phosphate => Glyceraldehyde 3-phosphate + Indole | cytosol | 4.1.2.8, 4.2.1.20 | k141_43_43 or k141_43_49 or (k141_43_43 and k141_43_49) | -
Phenylalanine transaminase | 2-Oxoglutarate + L-Phenylalanine <=> L-Glutamate + Phenylpyruvate | cytosol | 2.6.1.1, 2.6.1.5, 2.6.1.57, 2.6.1.9 | k141_117_62 or k141_125_87 or k141_159_11 or k141_165_39 or k141_40_59 or k141_76_11 or k141_76_38 or k141_86_38 or (k141_43_64 and k141_86_38) | -
Tyrosine transaminase | 2-Oxoglutarate + L-Tyrosine <=> 3-(4-Hydroxyphenyl)pyruvate + L-Glutamate | cytosol | 2.6.1.1, 2.6.1.5, 2.6.1.57, 2.6.1.9 | k141_117_62 or k141_125_87 or k141_159_11 or k141_165_39 or k141_40_59 or k141_76_11 or k141_86_38 or (k141_43_64 and k141_86_38) | -
Tyrosine transaminase  irreversible | 3-(4-Hydroxyphenyl)pyruvate + L-Glutamate => 2-Oxoglutarate + L-Tyrosine | cytosol | 2.6.1.1, 2.6.1.5, 2.6.1.57, 2.6.1.9 | k141_165_39 or k141_76_11 or k141_76_38 | -
Chorismate mutase | Chorismate => Prephenate | cytosol | 5.4.99.5 | k141_159_10 or k141_159_12 or k141_159_13 | -
Prephenate dehydrogenase | NAD+ + Prephenate => 3-(4-Hydroxyphenyl)pyruvate + CO2 + NADH | cytosol | 1.3.1.12 | k141_159_13 | -
Prephenate dehydratase | H+ + Prephenate => CO2 + H2O + Phenylpyruvate | cytosol | 4.2.1.51, 4.2.1.91 | k141_159_10 | -

Subsystem: Tyrosine, Tryptophan, and Phenylalanine Metabolism